One subsystem of NM10 (wtscott31/megasphaera-mjr8396c-gem), a genome-scale metabolic model of an organism or community that the file does not name: 56 reactions and 6 genes.

reaction | equation | compartment | EC | gene rule | PMID
Butyryl-[acyl-carrier protein]:malonyl-CoA C-acyltransferase(decarboxylating, oxoacyl- and enoyl-reducing) | H+ + NADH + But-2-enoyl-[acyl-carrier protein] => NAD + Butyryl-ACP | cytosol | 2.3.1.85, 2.3.1.86 | - | -
butyryl-[acyl-carrier protein]:malonyl-[acyl-carrier-protein] C-acyltransferase (decarboxylating) | H+ + Butyryl-ACP + Malonyl-acyl-carrierprotein- => CO2 + 3-Oxohexanoyl-[acp] + ACP | cytosol | 2.3.1.179, 2.3.1.41 | APHY01000030_1_13 or APHY01000030_1_16 or APHY01000030_1_18 | -
(3R)-3-Hydroxyhexanoyl-[acyl-carrier-protein]:NADP+ oxidoreductase | NADP + D-3-Hydroxyhexanoyl-[acp] <=> H+ + NADPH + 3-Oxohexanoyl-[acp] | cytosol | 1.1.1.100 | APHY01000030_1_16 | -
Dodecanoyl-[acyl-carrier protein]:malonyl-CoA C-acyltransferase(decarboxylating, oxoacyl- and enoyl-reducing) | H+ + NADH + (2E)-Dodecenoyl-[acp] => NAD + Dodecanoyl-ACP | cytosol | 2.3.1.85, 2.3.1.86 | - | -
dodecanoyl-[acyl-carrier-protein]:malonyl-[acyl-carrier-protein] C-acyltransferase (decarboxylating) | H+ + Dodecanoyl-ACP + Malonyl-acyl-carrierprotein- => CO2 + 3-oxotetradecanoyl-acp + ACP | cytosol | 2.3.1.179, 2.3.1.41 | APHY01000030_1_13 or APHY01000030_1_16 or APHY01000030_1_18 | -
(3R)-3-Hydroxytetradecanoyl-[acyl-carrier-protein]:NADP+ oxidoreductase | NADP + HMA <=> H+ + NADPH + 3-oxotetradecanoyl-acp | cytosol | 1.1.1.100 | APHY01000030_1_16 | -
Dodecanoyl-[acyl-carrier-protein] hydrolase | H2O + Dodecanoyl-ACP => H+ + ACP + ddca | cytosol | 3.1.2.21 | APHY01000015_1_42 or APHY01000016_1_40 or APHY01000099_1_9 | -
(3R)-3-Hydroxybutanoyl-[acyl-carrier-protein] hydro-lyase | D-3-Hydroxyhexanoyl-[acp] <=> H2O + (2E)-Hexenoyl-[acp] | cytosol | 2.3.1.85, 2.3.1.86 | APHY01000030_1_16 | -
Hexanoyl-[acyl-carrier protein]:malonyl-CoA C-acyltransferase(decarboxylating, oxoacyl- and enoyl-reducing) | H+ + NADH + (2E)-Hexenoyl-[acp] => NAD + Hexanoyl-ACP | cytosol | 2.3.1.85, 2.3.1.86 | - | -
hexanoyl-[acyl-carrier protein]:malonyl-[acyl-carrier-protein] C-acyltransferase (decarboxylating) | H+ + Hexanoyl-ACP + Malonyl-acyl-carrierprotein- => CO2 + 3-oxooctanoyl-acp + ACP | cytosol | 2.3.1.179, 2.3.1.41 | APHY01000030_1_13 or APHY01000030_1_16 or APHY01000030_1_18 | -
(3R)-3-Hydroxyoctanoyl-[acyl-carrier-protein]:NADP+ oxidoreductase | NADP + (R)-3-Hydroxyoctanoyl-[acyl-carrier protein] <=> H+ + NADPH + 3-oxooctanoyl-acp | cytosol | 1.1.1.100 | APHY01000030_1_16 | -
(3R)-3-Hydroxypalmitoyl-[acyl-carrier-protein] hydro-lyase | R-3-hydroxypalmitoyl-acyl-carrierprotein- <=> H2O + (2E)-Hexadecenoyl-[acp] | cytosol | 2.3.1.85, 2.3.1.86 | APHY01000030_1_16 | -
Hexadecanoyl-[acyl-carrier protein]:malonyl-CoA C-acyltransferase(decarboxylating, oxoacyl- and enoyl-reducing) | H+ + NADH + (2E)-Hexadecenoyl-[acp] => NAD + hexadecanoyl-acp | cytosol | 2.3.1.85, 2.3.1.86 | - | -
(3R)-3-Hydroxybutanoyl-[acyl-carrier-protein] hydro-lyase | (R)-3-Hydroxyoctanoyl-[acyl-carrier protein] => H2O + (2E)-Octenoyl-[acp] | cytosol | 2.3.1.85, 2.3.1.86 | APHY01000030_1_16 | -
Octanoyl-[acyl-carrier protein]:malonyl-CoA C-acyltransferase(decarboxylating, oxoacyl- and enoyl-reducing) | H+ + NADH + (2E)-Octenoyl-[acp] => NAD + Octanoyl-ACP | cytosol | 2.3.1.85, 2.3.1.86 | - | -
Octanoyl-[acyl-carrier protein]:malonyl-[acyl-carrier-protein] C-acyltransferase (decarboxylating) | H+ + Octanoyl-ACP + Malonyl-acyl-carrierprotein- => CO2 + 3-oxodecanoyl-acp + ACP | cytosol | 2.3.1.179, 2.3.1.41 | APHY01000030_1_13 or APHY01000030_1_16 or APHY01000030_1_18 | -
(3R)-3-Hydroxydecanoyl-[acyl-carrier-protein]:NADP+ oxidoreductase | H+ + NADPH + 3-oxodecanoyl-acp => NADP + (R)-3-Hydroxydecanoyl-[acyl-carrier protein] | cytosol | 1.1.1.100 | APHY01000030_1_16 | -
(3R)-3-Hydroxybutanoyl-[acyl-carrier-protein] hydro-lyase | (R)-3-Hydroxydecanoyl-[acyl-carrier protein] <=> H2O + (2E)-Decenoyl-[acp] | cytosol | 2.3.1.85, 2.3.1.86 | APHY01000030_1_16 | -
Decanoyl-[acyl-carrier protein]:malonyl-CoA C-acyltransferase(decarboxylating, oxoacyl- and enoyl-reducing) | H+ + NADH + (2E)-Decenoyl-[acp] => NAD + Decanoyl-ACP | cytosol | 2.3.1.85, 2.3.1.86 | - | -
Decanoyl-[acyl-carrier protein]:malonyl-[acyl-carrier-protein] C-acyltransferase (decarboxylating) | H+ + Decanoyl-ACP + Malonyl-acyl-carrierprotein- => CO2 + 3-oxododecanoyl-acp + ACP | cytosol | 2.3.1.179, 2.3.1.41 | APHY01000030_1_13 or APHY01000030_1_16 or APHY01000030_1_18 | -
(3R)-3-Hydroxydodecanoyl-[acyl-carrier-protein]:NADP+ oxidoreductase | NADP + D-3-Hydroxydodecanoyl-[acp] <=> H+ + NADPH + 3-oxododecanoyl-acp | cytosol | 1.1.1.100 | APHY01000030_1_16 | -
fatty-acyl-ACP hydrolase | H2O + Decanoyl-ACP => H+ + ACP + Decanoate | cytosol | 3.1.2.14 | - | -
fatty-acyl-ACP hydrolase | H2O + Octanoyl-ACP => H+ + ACP + octanoate | cytosol | 3.1.2.14 | - | -
(3R)-3-Hydroxypalmitoyl-[acyl-carrier-protein] hydro-lyase | HMA <=> H2O + (2E)-Tetradecenoyl-[acp] | cytosol | 2.3.1.85, 2.3.1.86 | APHY01000030_1_16 | -
Tetradecanoyl-[acyl-carrier protein]:malonyl-CoA C-acyltransferase(decarboxylating, oxoacyl- and enoyl-reducing) | H+ + NADH + (2E)-Tetradecenoyl-[acp] => NAD + Myristoyl-ACP | cytosol | 2.3.1.85, 2.3.1.86 | - | -
Tetradecanoyl-[acyl-carrier protein]:malonyl-[acyl-carrier-protein] C-acyltransferase (decarboxylating) | H+ + Myristoyl-ACP + Malonyl-acyl-carrierprotein- => CO2 + 3-oxohexadecanoyl-acp + ACP | cytosol | 2.3.1.179, 2.3.1.41 | APHY01000030_1_13 or APHY01000030_1_16 or APHY01000030_1_18 | -
(3R)-3-Hydroxypalmitoyl-[acyl-carrier-protein]:NADP+ oxidoreductase | NADP + R-3-hydroxypalmitoyl-acyl-carrierprotein- <=> H+ + NADPH + 3-oxohexadecanoyl-acp | cytosol | 1.1.1.100 | APHY01000030_1_16 | -
fatty-acyl-ACP hydrolase | H2O + Myristoyl-ACP => H+ + ACP + Myristic acid | cytosol | 3.1.2.14 | - | -
(3R)-3-Hydroxybutanoyl-[acyl-carrier protein]:NADP+ oxidoreductase | NADP + (R)-3-Hydroxybutanoyl-[acyl-carrier protein] <=> H+ + NADPH + Acetoacetyl-ACP | cytosol | 1.1.1.100 | APHY01000030_1_16 | -
Acyl-[acyl-carrier-protein]:malonyl-[acyl-carrier-protein] C-acyltransferase (decarboxylating) | H+ + Malonyl-acyl-carrierprotein- + Acetyl-ACP => CO2 + Acetoacetyl-ACP + ACP | cytosol | 2.3.1.179, 2.3.1.41 | APHY01000030_1_13 or APHY01000030_1_16 or APHY01000030_1_18 | -
4-methyl-3-oxo-hexanoyl-ACP:NADP+ oxidoreductase | H+ + NADPH + 4-methyl-3-oxo-hexanoyl-ACP <=> NADP + 4-methyl-3-hydroxy-hexanoyl-ACP | cytosol | 1.1.1.100 | APHY01000030_1_16 | -
6-methyl-3-oxo-octanoyl-ACP:NADP+ oxidoreductase | H+ + NADPH + 6-methyl-3-oxo-octanoyl-ACP <=> NADP + 6-methyl-3-hydroxy-octanoyl-ACP | cytosol | 1.1.1.100 | APHY01000030_1_16 | -
8-methyl-3-oxo-decanoyl-ACP:NADP+ oxidoreductase | H+ + NADPH + 8-methyl-3-oxo-decanoyl-ACP <=> NADP + 8-methyl-3-hydroxy-decanoyl-ACP | cytosol | 1.1.1.100 | APHY01000030_1_16 | -
10-methyl-3-oxo-dodecanoyl-ACP:NADP+ oxidoreductase | H+ + NADPH + 10-methyl-3-oxo-dodecanoyl-ACP <=> NADP + 10-methyl-3-hydroxy-dodecanoyl-ACP | cytosol | 1.1.1.100 | APHY01000030_1_16 | -
12-methyl-3-oxo-tetra-decanoyl-ACP:NADP+ oxidoreductase | H+ + NADPH + 12-methyl-3-oxo-tetra-decanoyl-ACP <=> NADP + 12-methyl-3-hydroxy-tetra-decanoyl-ACP | cytosol | 1.1.1.100 | APHY01000030_1_16 | -
14-methyl-3-oxo-hexa-decanoyl-ACP:NADP+ oxidoreductase | H+ + NADPH + 14-methyl-3-oxo-hexa-decanoyl-ACP <=> NADP + 14-methyl-3-hydroxy-hexa-decanoyl-ACP | cytosol | 1.1.1.100 | APHY01000030_1_16 | -
5-methyl-3-oxo-hexanoyl-ACP:NADP+ oxidoreductase | H+ + NADPH + 5-methyl-3-oxo-hexanoyl-ACP <=> NADP + 5-methyl-3-hydroxy-hexanoyl-ACP | cytosol | 1.1.1.100 | APHY01000030_1_16 | -
7-methyl-3-oxo-octanoyl-ACP:NADP+ oxidoreductase | H+ + NADPH + 7-methyl-3-oxo-octanoyl-ACP <=> NADP + 7-methyl-3-hydroxy-octanoyl-ACP | cytosol | 1.1.1.100 | APHY01000030_1_16 | -
9-methyl-3-oxo-decanoyl-ACP:NADP+ oxidoreductase | H+ + NADPH + 9-methyl-3-oxo-decanoyl-ACP <=> NADP + 9-methyl-3-hydroxy-decanoyl-ACP | cytosol | 1.1.1.100 | APHY01000030_1_16 | -
11-methyl-3-oxo-dodecanoyl-ACP:NADP+ oxidoreductase | H+ + NADPH + 11-methyl-3-oxo-dodecanoyl-ACP <=> NADP + 11-methyl-3-hydroxy-dodecanoyl-ACP | cytosol | 1.1.1.100 | APHY01000030_1_16 | -
13-methyl-3-oxo-tetra-decanoyl-ACP:NADP+ oxidoreductase | H+ + NADPH + 13-methyl-3-oxo-tetra-decanoyl-ACP <=> NADP + 13-methyl-3-hydroxy-tetra-decanoyl-ACP | cytosol | 1.1.1.100 | APHY01000030_1_16 | -
15-methyl-3-oxo-hexa-decanoyl-ACP:NADP+ oxidoreductase | H+ + NADPH + 15-methyl-3-oxo-hexa-decanoyl-ACP <=> NADP + 15-methyl-3-hydroxy-hexa-decanoyl-ACP | cytosol | 1.1.1.100 | APHY01000030_1_16 | -
4-methyl-3-oxo-pentanoyl-ACP:NADP+ oxidoreductase | H+ + NADPH + 4-methyl-3-oxo-pentanoyl-ACP <=> NADP + 4-methyl-3-hydroxy-pentanoyl-ACP | cytosol | 1.1.1.100 | APHY01000030_1_16 | -
6-methyl-3-oxo-heptanoyl-ACP:NADP+ oxidoreductase | H+ + NADPH + 6-methyl-3-oxo-heptanoyl-ACP <=> NADP + 6-methyl-3-hydroxy-heptanoyl-ACP | cytosol | 1.1.1.100 | APHY01000030_1_16 | -
8-methyl-3-oxo-nonanoyl-ACP:NADP+ oxidoreductase | H+ + NADPH + 8-methyl-3-oxo-nonanoyl-ACP <=> NADP + 8-methyl-3-hydroxy-nonanoyl-ACP | cytosol | 1.1.1.100 | APHY01000030_1_16 | -
10-methyl-3-oxo-undecanoyl-ACP:NADP+ oxidoreductase | H+ + NADPH + 10-methyl-3-oxo-undecanoyl-ACP <=> NADP + 10-methyl-3-hydroxy-undecanoyl-ACP | cytosol | 1.1.1.100 | APHY01000030_1_16 | -
12-methyl-3-oxo-tridecanoyl-ACP:NADP+ oxidoreductase | H+ + NADPH + 12-methyl-3-oxo-tridecanoyl-ACP <=> NADP + 12-methyl-3-hydroxy-tridecanoyl-ACP | cytosol | 1.1.1.100 | APHY01000030_1_16 | -
14-methyl-3-oxo-pentadecanoyl-ACP:NADP+ oxidoreductase | H+ + NADPH + 14-methyl-3-oxo-pentadecanoyl-ACP <=> NADP + 14-methyl-3-hydroxy-pentadecanoyl-ACP | cytosol | 1.1.1.100 | APHY01000030_1_16 | -
3-Hydroxyoctodecanoyl-ACP:NADP+ oxidoreductase | H+ + NADPH + 3-Oxooctodecanoyl-ACP <=> NADP + 3-Hydroxyoctodecanoyl-ACP | cytosol | 1.1.1.100 | APHY01000030_1_16 | -
3-oxoacyl-[acyl-carrier-protein] reductase (n-C12:1) | H+ + NADPH + 3-oxo-cis-dodec-5-enoyl-[acyl-carrier protein] <=> NADP + (R)-3-hydroxy-cis-dodec-5-enoyl-[acyl-carrier protein] | cytosol | 1.1.1.100 | APHY01000030_1_16 | -
3-oxoacyl-[acyl-carrier-protein] reductase (n-C14:1) | H+ + NADPH + 3-oxo-cis-myristol-7-eoyl-[acyl-carrier protein] <=> NADP + (R)-3-hydroxy-cis-myristol-7-eoyl-[acyl-carrier protein] | cytosol | 1.1.1.100 | APHY01000030_1_16 | -
3-oxoacyl-[acyl-carrier-protein] reductase (n-C16:1) | H+ + NADPH + 3-oxo-cis-palm-9-eoyl-[acyl-carrier protein] <=> NADP + (R)-3-hydroxy-cis-palm-9-eoyl-[acyl-carrier protein] | cytosol | 1.1.1.100 | APHY01000030_1_16 | -
3-oxoacyl-[acyl-carrier-protein] reductase (n-C18:0) | H+ + NADPH + 3-Oxooctadecanoyl-[acyl-carrier protein] <=> NADP + R-3-Hydroxyoctadecanoyl-acyl-carrierprotein- | cytosol | 1.1.1.100 | APHY01000030_1_16 | -
3-oxoacyl-[acyl-carrier-protein] reductase (n-C18:1) | H+ + NADPH + 3-oxo-cis-vacc-11-enoyl-[acyl-carrier protein] <=> NADP + (R)-3-hydroxy-cis-vacc-11-enoyl-[acyl-carrier protein] | cytosol | 1.1.1.100 | APHY01000030_1_16 | -
fatty-acyl-ACP hydrolase | H2O + Octadecanoyl-ACP => H+ + ACP + ocdca | cytosol | 3.1.2.14 | - | -
RXN-9548 | H2O + Stearoyl-[acyl-carrier protein] => H+ + ACP + ocdca | cytosol | 3.1.2.14 | - | -

Genes: APHY01000030_1_16, APHY01000030_1_13, APHY01000030_1_18, APHY01000015_1_42, APHY01000016_1_40, APHY01000099_1_9

Subsystem: cis-vaccenate biosynthesis